E. coli iJR904 (bioasp/meneco-pp): Threonine and Lysine Metabolism
Organism: an organism or community that the file does not name
13 reactions.
The model file names no subsystems; reactions are grouped by the subsystem or pathway that their identifiers have in BiGG, VMH, KEGG or MetaCyc, so a group may be only a fragment of its pathway.

1. Aspartate kinase, EC 2.7.2.4
   asp-L + ATP C10H12N5O13P3 <=> ADP C10H12N5O10P2 + 4-Phospho-L-aspartate  (cytosol)

2. Aspartate-semialdehyde dehydrogenase, EC 1.2.1.11
   L-Aspartate 4-semialdehyde + NADP+ + Phosphate <=> H+ + NADPH + 4-Phospho-L-aspartate  (cytosol)

3. Homoserine dehydrogenase (NADPH), EC 1.1.1.3
   hom-L + NADP+ <=> H+ + NADPH + L-Aspartate 4-semialdehyde  (cytosol)

4. Dihydrodipicolinate synthase
   L-Aspartate 4-semialdehyde + Pyruvate => 2,3-Dihydrodipicolinate + H+ + 2 H2O  (cytosol)

5. Dihydrodipicolinate reductase (NADPH), EC 1.3.1.26
   2,3-Dihydrodipicolinate + H+ + NADPH => NADP+ + 2,3,4,5-Tetrahydrodipicolinate  (cytosol)

6. Tetrahydrodipicolinate succinylase, EC 2.3.1.117
   H2O + Succinyl-CoA + 2,3,4,5-Tetrahydrodipicolinate => N-Succinyl-2-L-amino-6-oxoheptanedioate + CoA  (cytosol)

7. Succinyldiaminopimelate transaminase, EC 2.6.1.17
   2-Oxoglutarate + N-Succinyl-LL-2,6-diaminoheptanedioate <=> glu-L + N-Succinyl-2-L-amino-6-oxoheptanedioate  (cytosol)

8. Homoserine kinase, EC 2.7.1.39
   ATP C10H12N5O13P3 + hom-L => ADP C10H12N5O10P2 + H+ + O-Phospho-L-homoserine  (cytosol)

9. Threonine synthase, EC 4.2.3.1
   H2O + O-Phospho-L-homoserine => thr-L + Phosphate  (cytosol)

10. Succinyl-diaminopimelate desuccinylase, EC 3.5.1.18
   H2O + N-Succinyl-LL-2,6-diaminoheptanedioate => Succinate + 26dap-LL  (cytosol)

11. Diaminopimelate epimerase, EC 5.1.1.7
   26dap-LL <=> Meso-2,6-Diaminoheptanedioate  (cytosol)

12. Diaminopimelate decarboxylase, EC 4.1.1.20
   Meso-2,6-Diaminoheptanedioate + H+ => CO2 + lys-L  (cytosol)

13. Lysine decarboxylase, EC 4.1.1.18
   H+ + lys-L => CO2 + 1,5-Diaminopentane  (cytosol)